metaCycRxns (SysBioChalmers/RAVEN): gibberellin inactivation II (methylation)
Organism: an organism or community that the file does not name
4 reactions.

- Gibberellin A34 + S-Adenosyl-L-methionine => S-Adenosyl-homocysteine + GA34 methyl ester. RXN-11384, no gene assigned. PMID 17220201.
- Gibberellin 20 + S-Adenosyl-L-methionine => S-Adenosyl-homocysteine + GA20 methyl ester. RXN-11360, no gene assigned. PMID 17220201.
- Gibberellin A4 + S-Adenosyl-L-methionine => S-Adenosyl-homocysteine + GA4. RXN-11359 (EC 2.1.1.276), no gene assigned. PMID 17220201.
- Gibberellin A9 + S-Adenosyl-L-methionine => S-Adenosyl-homocysteine + GA9 methyl ester. RXN-11358 (EC 2.1.1.275), no gene assigned. PMID 17220201.